Glyoxylate and dicarboxylate metabolism - Staphylococcus aureus subsp. aureus CN1 (CA-MRSA)
KEGG pathway saun00630
Organism: Staphylococcus aureus subsp. aureus CN1 (CA-MRSA) (Prokaryotes > Bacteria > Bacilli > Staphylococcus)
Projected from a reference pathway through KEGG orthologs, so not all of it need apply to this organism.
Class: Metabolism > Carbohydrate metabolism

Reactions:
- Acetyl-CoA => Acetoacetyl-CoA. 2 Acetyl-CoA <=> CoA + Acetoacetyl-CoA (R00238, EC 2.3.1.9). Catalysed by acetyl-CoA C-acetyltransferase: SAKOR_00351, SAKOR_00565.
- 2-Phosphoglycolate => Glycolate. 2-Phosphoglycolate + H2O <=> Glycolate + Orthophosphate (R01334, EC 3.1.3.18). Catalysed by phosphoglycolate phosphatase: SAKOR_00542, SAKOR_00561.
- Hydrogen peroxide => Oxygen. 2 Hydrogen peroxide <=> Oxygen + 2 H2O (R00009, EC 1.11.1.6). Catalysed by catalase: SAKOR_01270.
- Glycine => L-Serine. 5,10-Methylenetetrahydrofolate + Glycine + H2O <=> Tetrahydrofolate + L-Serine (R00945, EC 2.1.2.1). Catalysed by glycine hydroxymethyltransferase: SAKOR_02080.
- Hydroxypyruvate => D-Glycerate. D-Glycerate + NAD+ <=> Hydroxypyruvate + NADH + H+ (R01388, EC 1.1.1.26). Catalysed by glyoxylate reductase: SAKOR_00841.
- Glycine => Ammonia. Glycine + Tetrahydrofolate + NAD+ <=> 5,10-Methylenetetrahydrofolate + Ammonia + CO2 + NADH + H+ (R01221, EC 1.4.1.27). Catalysed by glycine cleavage system P protein (glycine dehydrogenase) subunit 1: SAKOR_01482; glycine cleavage system P protein (glycine dehydrogenase) subunit 2: SAKOR_01481; dihydrolipoyl dehydrogenase: SAKOR_01018, SAKOR_01465; glycine cleavage system T protein (aminomethyltransferase): SAKOR_01483; glycine cleavage system H protein: SAKOR_00812.
- Acetyl-CoA + Oxaloacetate <=> Citrate. Citrate + CoA <=> Acetyl-CoA + H2O + Oxaloacetate (R00351, EC 2.3.3.5). Catalysed by 2-methylcitrate synthase: SAKOR_01636.
- Citrate <=> cis-Aconitate. Citrate <=> cis-Aconitate + H2O (R01325, EC 4.2.1.3). Catalysed by aconitate hydratase A / 2-methylisocitrate dehydratase: SAKOR_01287.
- cis-Aconitate <=> Isocitrate. Isocitrate <=> cis-Aconitate + H2O (R01900, EC 4.2.1.3). Catalysed by aconitate hydratase A / 2-methylisocitrate dehydratase: SAKOR_01287.
- Formate <=> CO2. Formate + NAD+ <=> H+ + CO2 + NADH (R00519, EC 1.17.1.9). Catalysed by formate dehydrogenase: SAKOR_00157; formate dehydrogenase major subunit: SAKOR_02276.
- Glycolate <=> Glyoxylate. Glycolate + NAD+ <=> Glyoxylate + NADH + H+ (R00717, EC 1.1.1.26). Catalysed by glyoxylate reductase: SAKOR_00841.
- L-Glutamate => L-Glutamine. ATP + L-Glutamate + Ammonia <=> ADP + Orthophosphate + L-Glutamine (R00253, EC 6.3.1.2). Catalysed by glutamine synthetase: SAKOR_01236.
- D-Glycerate => 2-Phospho-D-glycerate. D-Glycerate + ATP <=> 2-Phospho-D-glycerate + ADP (R08572, EC 2.7.1.165). Catalysed by glycerate 2-kinase: SAKOR_00744, SAKOR_02416.
- Acetate => Acetyl-CoA. ATP + Acetate + CoA <=> AMP + Diphosphate + Acetyl-CoA (R00235, EC 6.2.1.1). Catalysed by acetyl-CoA synthetase: SAKOR_01674, SAKOR_02602.

Modules complete in this genome:
- Glycine cleavage system (M00621)
